A KEGG organism pathway
Organism: Fragaria vesca (woodland strawberry) (Eukaryotes > Plants > Eudicots > Rose family) (part 5 of 5)
Genes are placed on KEGG's reference pathway by orthology. The organism may not use every step.

Further reactions:
  Succinate <=> Fumarate. Quinone + Succinate <=> Hydroquinone + Fumarate (R02164, EC 1.3.5.1). Catalysed by succinate dehydrogenase (ubiquinone) flavoprotein subunit: 101303935; succinate dehydrogenase (ubiquinone) iron-sulfur subunit: 101292144, 101306180; succinate dehydrogenase (ubiquinone) cytochrome b560 subunit: 101297104; succinate dehydrogenase (ubiquinone) subunit 4: 101313081.
  L-Threonine <=> Glycine. L-Threonine <=> Glycine + Acetaldehyde (R00751, EC 4.1.2.48). Catalysed by threonine aldolase: 101292031.
  L-Threonine <=> 2-Oxobutanoate. L-Threonine <=> 2-Oxobutanoate + Ammonia (R00996, EC 4.3.1.19). Catalysed by threonine dehydratase: 101305964, 101314768.
  Daidzein <=> 2'-Hydroxydaidzein. Daidzein + [Reduced NADPH---hemoprotein reductase] + Oxygen <=> 2'-Hydroxydaidzein + [Oxidized NADPH---hemoprotein reductase] + H2O (R06606, EC 1.14.14.90). Catalysed by isoflavone/4'-methoxyisoflavone 2'-hydroxylase: 101304511, 101305403, 101305693.
  Pseudobaptigenin <=> 2',7-Dihydroxy-4',5'-methylenedioxyisoflavone. Pseudobaptigenin + [Reduced NADPH---hemoprotein reductase] + Oxygen <=> 2',7-Dihydroxy-4',5'-methylenedioxyisoflavone + [Oxidized NADPH---hemoprotein reductase] + H2O (R07746, EC 1.14.14.90). Catalysed by isoflavone/4'-methoxyisoflavone 2'-hydroxylase: 101304511, 101305403, 101305693.
  Abscisate <=> 8'-Hydroxyabscisate. Abscisate + [Reduced NADPH---hemoprotein reductase] + Oxygen <=> 8'-Hydroxyabscisate + [Oxidized NADPH---hemoprotein reductase] + H2O (R07202, EC 1.14.14.137). Catalysed by (+)-abscisic acid 8'-hydroxylase: 101294153, 101299092, 101304444, 101309436.
  Abscisate <=> Abscisic acid glucose ester. Abscisate + UDP-glucose <=> Abscisic acid glucose ester + UDP (R07575, EC 2.4.1.263). Catalysed by abscisate beta-glucosyltransferase: 101300556, 101304491, 105352772.
  dTDP-L-rhamnose <=> dTDP-4-oxo-6-deoxy-D-glucose. dTDP-L-rhamnose + NADP+ <=> dTDP-4-oxo-6-deoxy-D-glucose + NADPH + H+ (R08935, EC 1.1.1.-). Catalysed by 3,5-epimerase/4-reductase: 101295808.
  (6E)-8-Hydroxygeraniol <=> (6E)-8-Oxogeranial. (6E)-8-Hydroxygeraniol + 2 NADP+ <=> (6E)-8-Oxogeranial + 2 NADPH + 2 H+ (R08499, EC 1.1.1.324). Catalysed by 8-hydroxygeraniol dehydrogenase: 101293136, 101293434, 101297378, 101304719, 101305018, 105352586.
  Geranyl diphosphate <=> all-trans-Nonaprenyl diphosphate. Geranyl diphosphate + 7 Isopentenyl diphosphate <=> all-trans-Nonaprenyl diphosphate + 7 Diphosphate (R09250, EC 2.5.1.84). Catalysed by all-trans-nonaprenyl-diphosphate synthase: 101297041.
  Geranyl diphosphate <=> Geranyl phosphate. Geranyl diphosphate + H2O <=> Geranyl phosphate + Orthophosphate (R11551, EC 3.6.1.68). Catalysed by geranyl diphosphate phosphohydrolase: 101310019, 101310310.
  delta-Carotene <=> epsilon-Carotene (R07840, EC 5.5.1.18). Catalysed by lycopene epsilon-cyclase: 101304999.
  beta-Carotene <=> 9-cis-beta-Carotene (R10282, EC 5.2.1.14). Catalysed by beta-carotene isomerase: 101311145.
  9-cis-beta-Carotene <=> 9-cis-10'-Apo-beta-carotenal. 9-cis-beta-Carotene + Oxygen <=> 9-cis-10'-Apo-beta-carotenal + beta-Ionone (R10557, EC 1.13.11.68). Catalysed by 9-cis-beta-carotene 9',10'-cleaving dioxygenase: 101311997.
  9-cis-10'-Apo-beta-carotenal <=> Carlactone. 9-cis-10'-Apo-beta-carotenal + 2 Oxygen <=> Carlactone + (2E,4E,6E)-7-Hydroxy-4-methylhepta-2,4,6-trienal (R10558, EC 1.13.11.69). Catalysed by carlactone synthase / all-trans-10'-apo-beta-carotenal 13,14-cleaving dioxygenase: 101301466.
  Links Echinenone and 3'-Hydroxyechinenone. Echinenone + 2 Reduced ferredoxin + H+ + Oxygen <=> 3'-Hydroxyechinenone + 2 Oxidized ferredoxin + H2O (R07561, EC 1.14.15.24). Catalysed by beta-carotene 3-hydroxylase: 101291246, 101308227.
  Links 3'-Hydroxyechinenone and Adonixanthin. 3'-Hydroxyechinenone + 2 Reduced ferredoxin + H+ + Oxygen <=> Adonixanthin + 2 Oxidized ferredoxin + H2O (R07569, EC 1.14.15.24). Catalysed by beta-carotene 3-hydroxylase: 101291246, 101308227.
  Echinenone <=> 3-Hydroxyechinenone. Echinenone + 2 Reduced ferredoxin + H+ + Oxygen <=> 3-Hydroxyechinenone + 2 Oxidized ferredoxin + H2O (R07562, EC 1.14.15.24). Catalysed by beta-carotene 3-hydroxylase: 101291246, 101308227.
  3-Hydroxyechinenone <=> Adonixanthin. 3-Hydroxyechinenone + 2 Reduced ferredoxin + H+ + Oxygen <=> Adonixanthin + 2 Oxidized ferredoxin + H2O (R07570, EC 1.14.15.24). Catalysed by beta-carotene 3-hydroxylase: 101291246, 101308227.
  Violaxanthin <=> Capsorubin (R07320, EC 5.3.99.8). Catalysed by capsanthin/capsorubin synthase: 101300786.
  Antheraxanthin <=> Capsanthin (R07321, EC 5.3.99.8). Catalysed by capsanthin/capsorubin synthase: 101300786.
  Dihydrokaempferol <=> Kaempferol. Dihydrokaempferol + 2-Oxoglutarate + Oxygen <=> Kaempferol + Succinate + CO2 + H2O (R03126, EC 1.14.20.6). Catalysed by flavonol synthase: 101295969, 101296827.
  Kaempferol 3-O-glucoside <=> Kaempferol 3-O-beta-D-glucosyl-(1->2)-beta-D-glucoside. Kaempferol 3-O-glucoside + UDP-glucose <=> Kaempferol 3-O-beta-D-glucosyl-(1->2)-beta-D-glucoside + UDP (R06804, EC 2.4.1.239). Catalysed by flavonol-3-O-glucoside/galactoside glucosyltransferase: 101292713, 101296904, 101299887, 101310006, 105351516.
  Kaempferol-3-O-galactoside <=> Kaempferol 3-O-beta-D-glucosylgalactoside. Kaempferol-3-O-galactoside + UDP-glucose <=> Kaempferol 3-O-beta-D-glucosylgalactoside + UDP (R08128, EC 2.4.1.-). Catalysed by flavonol-3-O-glucoside/galactoside glucosyltransferase: 101292713, 101296904, 101299887, 101310006, 105351516.
  cis-3,4-Leucopelargonidin <=> Dihydrokaempferol. cis-3,4-Leucopelargonidin + 2-Oxoglutarate + Oxygen <=> Dihydrokaempferol + Succinate + CO2 + H2O (R06540, EC 1.14.20.4). Catalysed by anthocyanidin synthase: 101308284.
  cis-3,4-Leucopelargonidin <=> Afzelechin. cis-3,4-Leucopelargonidin + NADPH + H+ <=> Afzelechin + NADP+ + H2O (R06615, EC 1.17.1.3). Catalysed by leucoanthocyanidin reductase: 101306809.
  Pelargonidin <=> Pelargonidin 3-O-glucoside. Pelargonidin + UDP-glucose <=> Pelargonidin 3-O-glucoside + UDP (R06534, EC 2.4.1.115). Catalysed by anthocyanidin 3-O-glucosyltransferase: 101300000.
  Fe-coproporphyrin III <=> Coproporphyrin III. Fe-coproporphyrin III + 2 H+ <=> Coproporphyrin III + Fe2+ (R11329, EC 4.99.1.9). Catalysed by protoporphyrin/coproporphyrin ferrochelatase: 101304443, 101305768.
  Aminofructose 6-phosphate <=> Iminoerythrose 4-phosphate. Aminofructose 6-phosphate + D-Ribose 5-phosphate <=> Iminoerythrose 4-phosphate + Sedoheptulose 7-phosphate (R06590, EC 2.2.1.1). Catalysed by transketolase: 101297772.
  Cadaverine <=> 5-Aminopentanal. Cadaverine + H2O + Oxygen <=> 5-Aminopentanal + Ammonia + Hydrogen peroxide (R06740, EC 1.4.3.21). Catalysed by primary-amine oxidase: 101298123, 101298418, 101303958, 101305686, 101307595, 101308463, 101309643, 101311140.
  AMP <=> ADP. ADP + H2O <=> AMP + Orthophosphate (R00122, EC 3.6.1.5). Catalysed by apyrase: 101304566; apyrase: 101293262.
  AMP <=> ADP. ATP + AMP <=> 2 ADP (R00127, EC 2.7.4.3). Catalysed by adenylate kinase: 101293625, 101295251, 101295585, 101296586, 101310115, 101312094; adenylate kinase: 101293302.
  AMP <=> IMP. AMP + H2O <=> IMP + Ammonia (R00181, EC 3.5.4.6). Catalysed by AMP deaminase: 101301583, 101302951.
  IMP <=> 1-(5'-Phosphoribosyl)-5-formamido-4-imidazolecarboxamide. IMP + H2O <=> 1-(5'-Phosphoribosyl)-5-formamido-4-imidazolecarboxamide (R01127, EC 3.5.4.10). Catalysed by phosphoribosylaminoimidazolecarboxamide formyltransferase / IMP cyclohydrolase: 101294693, 101314502.
  IMP <=> Xanthosine 5'-phosphate. IMP + NAD+ + H2O <=> Xanthosine 5'-phosphate + NADH + H+ (R01130, EC 1.1.1.205). Catalysed by IMP dehydrogenase: 101300659.
  Xanthosine 5'-phosphate <=> Xanthine. Xanthosine 5'-phosphate + Diphosphate <=> Xanthine + 5-Phospho-alpha-D-ribose 1-diphosphate (R02142, EC 2.4.2.8). Catalysed by hypoxanthine phosphoribosyltransferase: 101305526.
  Xanthosine 5'-phosphate <=> Xanthosine. Xanthosine 5'-phosphate + H2O <=> Xanthosine + Orthophosphate (R02719, EC 3.1.3.5). Catalysed by 5'/3'-nucleotidase: 101304623, 101307302, 101310534.
  L-Asparagine <=> L-Aspartate. L-Asparagine + H2O <=> L-Aspartate + Ammonia (R00485, EC 3.5.1.1). Catalysed by L-asparaginase / beta-aspartyl-peptidase: 101292861, 101304575.
  Sulfate <=> Adenylyl sulfate. ATP + Sulfate <=> Diphosphate + Adenylyl sulfate (R00529, EC 2.7.7.4). Catalysed by 3'-phosphoadenosine 5'-phosphosulfate synthase: 101302154, 101312798.
  L-Asparagine <=> L-Aspartate. ATP + L-Aspartate + L-Glutamine + H2O <=> AMP + Diphosphate + L-Asparagine + L-Glutamate (R00578, EC 6.3.5.4). Catalysed by asparagine synthase (glutamine-hydrolysing): 101297290, 101307970.
  N-Acetylornithine <=> L-Ornithine. N-Acetylornithine + H2O <=> Acetate + L-Ornithine (R00669, EC 3.5.1.14, 3.5.1.16). Catalysed by acetylornithine deacetylase: 101310517; aminoacylase: 101297614, 101306972.
  (S)-Lactate <=> Pyruvate. (S)-Lactate + NAD+ <=> Pyruvate + NADH + H+ (R00703, EC 1.1.1.27). Catalysed by L-lactate dehydrogenase: 101310897.
  Ethanol <=> Acetaldehyde. Ethanol + NADP+ <=> Acetaldehyde + NADPH + H+ (R00746, EC 1.1.1.2). Catalysed by alcohol dehydrogenase (NADP+): 101302157, 101308011, 101308102, 101308393, 101309170, 101310037.
  Ethanol <=> Acetaldehyde. Ethanol + NAD+ <=> Acetaldehyde + NADH + H+ (R00754, EC 1.1.1.1). Catalysed by alcohol dehydrogenase: 101300873, 101301159, 101308286; S-(hydroxymethyl)glutathione dehydrogenase / alcohol dehydrogenase: 101296540, 101297401, 101299735, 101300020, 101306577, 101315284; alcohol dehydrogenase class-P: 101311060, 101311341.
  5-Phosphoribosylamine <=> 5-Phospho-alpha-D-ribose 1-diphosphate. 5-Phosphoribosylamine + Diphosphate + L-Glutamate <=> L-Glutamine + 5-Phospho-alpha-D-ribose 1-diphosphate + H2O (R01072, EC 2.4.2.14). Catalysed by amidophosphoribosyltransferase: 101311920, 101315099.
  L-Leucine <=> 4-Methyl-2-oxopentanoate. L-Leucine + 2-Oxoglutarate <=> 4-Methyl-2-oxopentanoate + L-Glutamate (R01090, EC 2.6.1.42). Catalysed by branched-chain amino acid aminotransferase: 101290706, 101291791, 101298362, 101298386, 101298674, 101306476.
  Butanoyl-CoA <=> Crotonoyl-CoA. Butanoyl-CoA + FAD <=> FADH2 + Crotonoyl-CoA (R01175, EC 1.3.3.6, 1.3.8.7). Catalysed by acyl-CoA oxidase: 101295713, 101302296, 101303139, 101307900; acyl-CoA dehydrogenase: 101298511.
  L-Asparagine <=> 3-Cyano-L-alanine. L-Asparagine <=> 3-Cyano-L-alanine + H2O (R01267, EC 3.5.5.4, 4.2.1.65). Catalysed by beta-cyano-L-alanine hydratase/nitrilase: 101314432.
  alpha-D-Glucose <=> beta-D-Glucose (R01602, EC 5.1.3.3). Catalysed by aldose 1-epimerase: 101296017, 101305174, 101312927.
  beta-D-Glucose <=> beta-D-Glucose 6-phosphate. ATP + beta-D-Glucose <=> ADP + beta-D-Glucose 6-phosphate (R01600, EC 2.7.1.1). Catalysed by hexokinase: 101297661, 101302670, 101304625, 101308249.
  alpha-D-Glucose <=> alpha-D-Glucose 6-phosphate. ATP + alpha-D-Glucose <=> ADP + alpha-D-Glucose 6-phosphate (R01786, EC 2.7.1.1). Catalysed by hexokinase: 101297661, 101302670, 101304625, 101308249.
  (S)-3-Hydroxybutanoyl-CoA <=> Acetoacetyl-CoA. (S)-3-Hydroxybutanoyl-CoA + NAD+ <=> Acetoacetyl-CoA + NADH + H+ (R01975, EC 1.1.1.35). Catalysed by enoyl-CoA hydratase/3-hydroxyacyl-CoA dehydrogenase: 101294002, 101314365.
  2-Hexaprenyl-3-methyl-5-hydroxy-6-methoxy-1,4-benzoquinone <=> Ubiquinone-6. 2-Hexaprenyl-3-methyl-5-hydroxy-6-methoxy-1,4-benzoquinone + S-Adenosyl-L-methionine <=> Ubiquinone-6 + S-Adenosyl-L-homocysteine (R02175, EC 2.1.1.64). Catalysed by polyprenyldihydroxybenzoate methyltransferase / 3-demethylubiquinol 3-O-methyltransferase: 101308783.
  N-Acetylornithine <=> N-Acetyl-L-glutamate 5-semialdehyde. N-Acetylornithine + 2-Oxoglutarate <=> N-Acetyl-L-glutamate 5-semialdehyde + L-Glutamate (R02283, EC 2.6.1.11). Catalysed by acetylornithine aminotransferase: 101295312, 101307225.
  Cinnamaldehyde <=> Cinnamoyl-CoA. Cinnamaldehyde + CoA + NADP+ <=> Cinnamoyl-CoA + NADPH + H+ (R02506, EC 1.2.1.44). Catalysed by cinnamoyl-CoA reductase: 101302179.
  (+)-Neomenthol <=> (-)-Menthone. (+)-Neomenthol + NADP+ <=> (-)-Menthone + NADPH + H+ (R02548, EC 1.1.1.208). Catalysed by (+)-neomenthol dehydrogenase: 101296098, 101298207, 101301622.
  Prunasin <=> Mandelonitrile. Prunasin + H2O <=> Mandelonitrile + D-Glucose (R02558, EC 3.2.1.21). Catalysed by beta-glucosidase: 101290740, 101290754, 101291030, 101292823, 101296690, 101297272, 101300134, 101300431, 101300711, 101303713, 101306214, 101307288, 101307573, 101308031, 101310768, 101315216; beta-glucosidase: 101296718, 101299659, 101301952, 101305668, 101305763, 101311178, 101311312, 101313585; beta-glucosidase: 101312349, 101312635, 101312701.
  Long-chain acyl-CoA <=> Long-chain fatty acid. Long-chain acyl-CoA + H2O <=> Long-chain fatty acid + CoA (R09450, EC 3.1.2.2). Catalysed by acyl-coenzyme A thioesterase 1/2/4: 101302104.
  Long-chain acyl-CoA <=> Wax ester (R09474, EC 2.3.1.20). Catalysed by diacylglycerol/phytol O-acyltransferase: 101292687, 101294928, 101298729, 101313423.
  Long-chain acyl-CoA <=> Long-chain alcohol. Long-chain acyl-CoA + 2 NADPH + 2 H+ <=> Long-chain alcohol + 2 NADP+ + CoA (R10104, EC 1.2.1.84). Catalysed by alcohol-forming fatty acyl-CoA reductase: 101292265, 101300429, 101301786, 101311020, 101314535, 101314821, 101315116.
  Tropine <=> Tropinone. Tropine + NADP+ <=> Tropinone + NADPH + H+ (R02832, EC 1.1.1.206). Catalysed by tropinone reductase I: 101297813, 101299206, 101299236, 101300072, 101300932, 101305626, 101311746, 101312321.
  Prunasin <=> Amygdalin. Prunasin + D-Glucose <=> Amygdalin + H2O (R02985, EC 3.2.1.21). Catalysed by beta-glucosidase: 101290740, 101290754, 101291030, 101292823, 101296690, 101297272, 101300134, 101300431, 101300711, 101303713, 101306214, 101307288, 101307573, 101308031, 101310768, 101315216; beta-glucosidase: 101296718, 101299659, 101301952, 101305668, 101305763, 101311178, 101311312, 101313585; beta-glucosidase: 101312349, 101312635, 101312701.
  (S)-3-Hydroxybutanoyl-CoA <=> Crotonoyl-CoA. (S)-3-Hydroxybutanoyl-CoA <=> Crotonoyl-CoA + H2O (R03026, EC 4.2.1.17). Catalysed by enoyl-CoA hydratase: 101304553; enoyl-CoA hydratase/3-hydroxyacyl-CoA dehydrogenase: 101294002, 101314365.
  (S)-2-Methylbutanoyl-CoA <=> 2-Methylbut-2-enoyl-CoA. (S)-2-Methylbutanoyl-CoA + Acceptor <=> 2-Methylbut-2-enoyl-CoA + Reduced acceptor (R03172, EC 1.3.8.7). Catalysed by acyl-CoA dehydrogenase: 101298511.
  Links (S)-2-Methylbutanoyl-CoA and CoA. (S)-2-Methylbutanoyl-CoA + Enzyme N6-(dihydrolipoyl)lysine <=> CoA + [Dihydrolipoyllysine-residue (2-methylpropanoyl)transferase] S-(2-methylbutanoyl)dihydrolipoyllysine (R03174, EC 2.3.1.168). Catalysed by 2-oxoisovalerate dehydrogenase E2 component (dihydrolipoyl transacylase): 101290753.
  Lathosterol <=> 5alpha-Cholest-8-en-3beta-ol (R03353, EC 5.3.3.5). Catalysed by cholestenol Delta-isomerase: 101305754.
  (3Z)-Phytochromobilin <=> Biliverdin. (3Z)-Phytochromobilin + 2 Oxidized ferredoxin <=> Biliverdin + 2 Reduced ferredoxin (R03678, EC 1.3.7.4). Catalysed by phytochromobilin:ferredoxin oxidoreductase: 101309029.
  5-Phosphoribosylamine <=> 5'-Phosphoribosylglycinamide. ATP + 5-Phosphoribosylamine + Glycine <=> ADP + Orthophosphate + 5'-Phosphoribosylglycinamide (R04144, EC 6.3.4.13). Catalysed by phosphoribosylamine---glycine ligase: 101297972.
  5'-Phosphoribosylglycinamide <=> 5'-Phosphoribosyl-N-formylglycinamide. 10-Formyltetrahydrofolate + 5'-Phosphoribosylglycinamide <=> Tetrahydrofolate + 5'-Phosphoribosyl-N-formylglycinamide (R04325, EC 2.1.2.2). Catalysed by phosphoribosylglycinamide formyltransferase: 101301298.
  5'-Phosphoribosyl-N-formylglycinamide <=> 2-(Formamido)-N1-(5'-phosphoribosyl)acetamidine. ATP + 5'-Phosphoribosyl-N-formylglycinamide + L-Glutamine + H2O <=> ADP + Orthophosphate + 2-(Formamido)-N1-(5'-phosphoribosyl)acetamidine + L-Glutamate (R04463, EC 6.3.5.3). Catalysed by phosphoribosylformylglycinamidine synthase: 101292510.
  2-(Formamido)-N1-(5'-phosphoribosyl)acetamidine <=> Aminoimidazole ribotide. ATP + 2-(Formamido)-N1-(5'-phosphoribosyl)acetamidine <=> ADP + Orthophosphate + Aminoimidazole ribotide (R04208, EC 6.3.3.1). Catalysed by phosphoribosylformylglycinamidine cyclo-ligase: 101315087.
  1-(5-Phospho-D-ribosyl)-5-amino-4-imidazolecarboxylate <=> Aminoimidazole ribotide. 1-(5-Phospho-D-ribosyl)-5-amino-4-imidazolecarboxylate <=> Aminoimidazole ribotide + CO2 (R04209, EC 4.1.1.21). Catalysed by phosphoribosylaminoimidazole carboxylase: 101294659.
  1-(5-Phospho-D-ribosyl)-5-amino-4-imidazolecarboxylate <=> 1-(5'-Phosphoribosyl)-5-amino-4-(N-succinocarboxamide)-imidazole. ATP + 1-(5-Phospho-D-ribosyl)-5-amino-4-imidazolecarboxylate + L-Aspartate <=> ADP + Orthophosphate + 1-(5'-Phosphoribosyl)-5-amino-4-(N-succinocarboxamide)-imidazole (R04591, EC 6.3.2.6). Catalysed by phosphoribosylaminoimidazole-succinocarboxamide synthase: 101308969.
  1-(5'-Phosphoribosyl)-5-amino-4-(N-succinocarboxamide)-imidazole <=> 1-(5'-Phosphoribosyl)-5-amino-4-imidazolecarboxamide. 1-(5'-Phosphoribosyl)-5-amino-4-(N-succinocarboxamide)-imidazole <=> Fumarate + 1-(5'-Phosphoribosyl)-5-amino-4-imidazolecarboxamide (R04559, EC 4.3.2.2). Catalysed by adenylosuccinate lyase: 101290869, 101308775.
  1-(5'-Phosphoribosyl)-5-amino-4-imidazolecarboxamide <=> 1-(5'-Phosphoribosyl)-5-formamido-4-imidazolecarboxamide. 10-Formyltetrahydrofolate + 1-(5'-Phosphoribosyl)-5-amino-4-imidazolecarboxamide <=> Tetrahydrofolate + 1-(5'-Phosphoribosyl)-5-formamido-4-imidazolecarboxamide (R04560, EC 2.1.2.3). Catalysed by phosphoribosylaminoimidazolecarboxamide formyltransferase / IMP cyclohydrolase: 101294693, 101314502.
  (2S,3S)-3-Hydroxy-2-methylbutanoyl-CoA <=> 2-Methylbut-2-enoyl-CoA. (2S,3S)-3-Hydroxy-2-methylbutanoyl-CoA <=> 2-Methylbut-2-enoyl-CoA + H2O (R04204, EC 4.2.1.17). Catalysed by enoyl-CoA hydratase: 101304553.
  (-)-Jasmonic acid <=> Methyl jasmonate. S-Adenosyl-L-methionine + (-)-Jasmonic acid <=> S-Adenosyl-L-homocysteine + Methyl jasmonate (R05759, EC 2.1.1.141). Catalysed by jasmonate O-methyltransferase: 101291694, 101291918, 101291989, 101297143, 101301186.
  Divinyl chlorophyllide a <=> Chlorophyllide. Divinyl chlorophyllide a + NADPH + H+ <=> Chlorophyllide + NADP+ (R06272, EC 1.3.1.75). Catalysed by divinyl chlorophyllide a 8-vinyl-reductase: 101295217.
  Chlorophyllide <=> Protochlorophyllide. Chlorophyllide + NADP+ <=> Protochlorophyllide + NADPH + H+ (R03845, EC 1.3.1.33). Catalysed by protochlorophyllide reductase: 101304937.
  Protochlorophyllide <=> Divinylprotochlorophyllide. Divinylprotochlorophyllide + NADPH + H+ <=> Protochlorophyllide + NADP+ (R06896, EC 1.3.1.75). Catalysed by divinyl chlorophyllide a 8-vinyl-reductase: 101295217.
  Chlorophyllide <=> Chlorophyll a. Chlorophyll a + H2O <=> Chlorophyllide + Phytol (R05618, EC 3.1.1.14). Catalysed by chlorophyllase: 101295614, 101306192.
  Chlorophyll a <=> Pheophytin a. Chlorophyll a + 2 H+ <=> Pheophytin a + Magnesium cation (R08584, EC 4.99.1.10). Catalysed by magnesium dechelatase: 101291680, 101309347.
  Chlorophyllide <=> Chlorophyll a. Chlorophyllide + Phytyl diphosphate <=> Chlorophyll a + Diphosphate (R06284, EC 2.5.1.62). Catalysed by chlorophyll/bacteriochlorophyll a synthase: 101311975.
  Chlorophyllide <=> 7(1)-Hydroxychlorophyllide a. Chlorophyllide + Oxygen + NADPH + H+ <=> 7(1)-Hydroxychlorophyllide a + H2O + NADP+ (R08203, EC 1.14.13.122). Catalysed by chlorophyllide a oxygenase: 101307553.
  7(1)-Hydroxychlorophyllide a <=> Chlorophyllide b. 7(1)-Hydroxychlorophyllide a + Oxygen + NADPH + H+ <=> Chlorophyllide b + 2 H2O + NADP+ (R08204, EC 1.14.13.122). Catalysed by chlorophyllide a oxygenase: 101307553.
  Chlorophyllide b <=> Chlorophyll b. Chlorophyllide b + Phytyl diphosphate <=> Chlorophyll b + Diphosphate (R09067, EC 2.5.1.62). Catalysed by chlorophyll/bacteriochlorophyll a synthase: 101311975.
  Chlorophyll b <=> 7(1)-Hydroxychlorophyll a. 7(1)-Hydroxychlorophyll a + NAD+ <=> Chlorophyll b + NADH + H+ (R09069, EC 1.1.1.294). Catalysed by chlorophyll(ide) b reductase: 101298057, 101314208.
  7(1)-Hydroxychlorophyll a <=> Chlorophyll a. 7(1)-Hydroxychlorophyll a + 2 Reduced ferredoxin + 2 H+ <=> Chlorophyll a + 2 Oxidized ferredoxin + H2O (R09071, EC 1.17.7.2). Catalysed by 7-hydroxymethyl chlorophyll a reductase: 101311087.
  Chlorophyll b <=> 7(1)-Hydroxychlorophyll a. 7(1)-Hydroxychlorophyll a + NADP+ <=> Chlorophyll b + NADPH + H+ (R09070, EC 1.1.1.294). Catalysed by chlorophyll(ide) b reductase: 101298057, 101314208.
  Chlorophyllide b <=> Chlorophyll b. Chlorophyll b + H2O <=> Chlorophyllide b + Phytol (R09068, EC 3.1.1.14). Catalysed by chlorophyllase: 101295614, 101306192.
  7(1)-Hydroxychlorophyllide a <=> Chlorophyllide b. 7(1)-Hydroxychlorophyllide a + NAD+ <=> Chlorophyllide b + NADH + H+ (R08914, EC 1.1.1.294). Catalysed by chlorophyll(ide) b reductase: 101298057, 101314208.
  7(1)-Hydroxychlorophyllide a <=> Chlorophyllide b. 7(1)-Hydroxychlorophyllide a + NADP+ <=> Chlorophyllide b + NADPH + H+ (R08915, EC 1.1.1.294). Catalysed by chlorophyll(ide) b reductase: 101298057, 101314208.
  Chlorophyllide <=> Pheophorbide a. Chlorophyllide + 2 H+ <=> Pheophorbide a + Magnesium cation (R09033, EC 4.99.1.10). Catalysed by magnesium dechelatase: 101291680, 101309347.
  Pheophorbide a <=> Red chlorophyll catabolite. Pheophorbide a + 2 Reduced ferredoxin + 2 H+ + Oxygen <=> Red chlorophyll catabolite + 2 Oxidized ferredoxin (R08921, EC 1.14.15.17). Catalysed by pheophorbide a oxygenase: 101295785.
  Bacteriochlorophyllide a <=> Geranylgeranyl bacteriochlorophyllide a. Geranylgeranyl diphosphate + Bacteriochlorophyllide a <=> Geranylgeranyl bacteriochlorophyllide a + Diphosphate (R11514, EC 2.5.1.133). Catalysed by chlorophyll/bacteriochlorophyll a synthase: 101311975.
  Divinyl chlorophyllide a <=> Divinylprotochlorophyllide. Divinyl chlorophyllide a + NADP+ <=> Divinylprotochlorophyllide + NADPH + H+ (R06286, EC 1.3.1.33). Catalysed by protochlorophyllide reductase: 101304937.
  (-)-Epiafzelechin <=> Pelargonidin. (-)-Epiafzelechin + 2 NADP+ <=> Pelargonidin + 2 NADPH + H+ (R06541, EC 1.3.1.77). Catalysed by anthocyanidin reductase: 101297977.
  (-)-Epicatechin <=> Cyanidin. (-)-Epicatechin + 2 NADP+ <=> Cyanidin + 2 NADPH + H+ (R06542, EC 1.3.1.77). Catalysed by anthocyanidin reductase: 101297977.
  Cyanidin <=> Leucocyanidin. Cyanidin + Succinate + CO2 + 2 H2O <=> Leucocyanidin + 2-Oxoglutarate + Oxygen + H+ (R05036, EC 1.14.20.4). Catalysed by anthocyanidin synthase: 101308284.
  Leucocyanidin <=> Taxifolin. Leucocyanidin + 2-Oxoglutarate + Oxygen <=> Taxifolin + Succinate + CO2 + H2O (R05723, EC 1.14.20.4). Catalysed by anthocyanidin synthase: 101308284.
  Leucocyanidin <=> (+)-Catechin. Leucocyanidin + NADPH + H+ <=> (+)-Catechin + NADP+ + H2O (R06532, EC 1.17.1.3). Catalysed by leucoanthocyanidin reductase: 101306809.
  Cyanidin <=> Cyanidin 3-O-glucoside. Cyanidin + UDP-glucose <=> Cyanidin 3-O-glucoside + UDP (R06535, EC 2.4.1.115). Catalysed by anthocyanidin 3-O-glucosyltransferase: 101300000.
  (-)-Epigallocatechin <=> Delphinidin. (-)-Epigallocatechin + 2 NADP+ <=> Delphinidin + 2 NADPH + H+ (R06543, EC 1.3.1.77). Catalysed by anthocyanidin reductase: 101297977.
  Delphinidin <=> Leucodelphinidin. Delphinidin + Succinate + CO2 + 2 H2O <=> Leucodelphinidin + 2-Oxoglutarate + Oxygen + H+ (R05037, EC 1.14.20.4). Catalysed by anthocyanidin synthase: 101308284.
  Leucodelphinidin <=> (+)-Gallocatechin. Leucodelphinidin + NADPH + H+ <=> (+)-Gallocatechin + NADP+ + H2O (R06533, EC 1.17.1.3). Catalysed by leucoanthocyanidin reductase: 101306809.
  Delphinidin <=> Delphinidin 3-O-glucoside. Delphinidin + UDP-glucose <=> Delphinidin 3-O-glucoside + UDP (R06536, EC 2.4.1.115). Catalysed by anthocyanidin 3-O-glucosyltransferase: 101300000.
  Lathosterol <=> 7-Dehydrocholesterol. Lathosterol + 2 Ferrocytochrome b5 + Oxygen + 2 H+ <=> 7-Dehydrocholesterol + 2 Ferricytochrome b5 + 2 H2O (R07215, EC 1.14.19.20). Catalysed by Delta7-sterol 5-desaturase: 101292472.
  1,7-Dimethylxanthine <=> 1,7-Dimethyluric acid. 1,7-Dimethylxanthine + Oxygen + H2O <=> 1,7-Dimethyluric acid + Hydrogen peroxide (R07977, EC 1.17.3.2). Catalysed by xanthine dehydrogenase/oxidase: 101298861.
  Primary fluorescent chlorophyll catabolite <=> Red chlorophyll catabolite. Primary fluorescent chlorophyll catabolite + 2 Oxidized ferredoxin <=> Red chlorophyll catabolite + 2 Reduced ferredoxin + 2 H+ (R09032, EC 1.3.7.12). Catalysed by red chlorophyll catabolite reductase: 101301239.
  Long-chain aldehyde <=> Alkane. Long-chain aldehyde <=> Alkane + CO (R09466, EC 4.1.99.5). Catalysed by aldehyde decarbonylase: 101297683, 101308477, 101311999, 101312286.
  (2E,6E)-Farnesol <=> trans,trans-Farnesyl phosphate. (2E,6E)-Farnesol + CTP <=> trans,trans-Farnesyl phosphate + CDP (R09849, EC 2.7.1.216). Catalysed by farnesol kinase: 101312326.
  (+)-Secoisolariciresinol <=> (-)-Lariciresinol. (+)-Secoisolariciresinol + NADP+ <=> (-)-Lariciresinol + NADPH + H+ (R10228, EC 1.23.1.4). Catalysed by pinoresinol/lariciresinol reductase: 101307211, 101307794, 105351891.
  (-)-Lariciresinol <=> (-)-Pinoresinol. (-)-Lariciresinol + NADP+ <=> (-)-Pinoresinol + NADPH + H+ (R10227, EC 1.23.1.3). Catalysed by pinoresinol/lariciresinol reductase: 101307211, 101307794, 105351891.
  (2E,6E)-Farnesol <=> 2-trans,6-trans-Farnesal. (2E,6E)-Farnesol + NAD+ <=> 2-trans,6-trans-Farnesal + NADH + H+ (R10412, EC 1.1.1.354). Catalysed by NAD+-dependent farnesol dehydrogenase: 101307656.
  Very-long-chain (3R)-3-hydroxyacyl-CoA <=> Very-long-chain 3-oxoacyl-CoA. Very-long-chain (3R)-3-hydroxyacyl-CoA + NADP+ <=> Very-long-chain 3-oxoacyl-CoA + NADPH + H+ (R10826, EC 1.1.1.330). Catalysed by 17beta-estradiol 17-dehydrogenase / very-long-chain 3-oxoacyl-CoA reductase: 101311243, 101311536, 101311823, 101312312, 101312600, 101313181, 105349445.
  Very-long-chain (3R)-3-hydroxyacyl-CoA <=> Very-long-chain trans-2,3-dehydroacyl-CoA. Very-long-chain (3R)-3-hydroxyacyl-CoA <=> Very-long-chain trans-2,3-dehydroacyl-CoA + H2O (R10827, EC 4.2.1.134). Catalysed by very-long-chain (3R)-3-hydroxyacyl-CoA dehydratase: 101300284, 101304749.
  Very-long-chain trans-2,3-dehydroacyl-CoA <=> Very-long-chain acyl-CoA. Very-long-chain acyl-CoA + NADP+ <=> Very-long-chain trans-2,3-dehydroacyl-CoA + NADPH + H+ (R10828, EC 1.3.1.93). Catalysed by very-long-chain enoyl-CoA reductase: 101313554.
  Bacteriochlorophyll a <=> Geranylgeranyl bacteriochlorophyllide a. Bacteriochlorophyll a + 3 NADP+ <=> Geranylgeranyl bacteriochlorophyllide a + 3 NADPH + 3 H+ (R11226, EC 1.3.1.111). Catalysed by geranylgeranyl diphosphate/geranylgeranyl-bacteriochlorophyllide a reductase: 101303515, 101305804.
  Dihydro-4-coumaroyl-CoA <=> Phloretin. Dihydro-4-coumaroyl-CoA + 3 Malonyl-CoA <=> Phloretin + 4 CoA + 3 CO2 (R12117, EC 2.3.1.74). Catalysed by chalcone synthase: 101298162, 101298456.
  Phloretin <=> Phlorizin. UDP-glucose + Phloretin <=> UDP + Phlorizin (R12088, EC 2.4.1.357). Catalysed by phlorizin synthase: 101298317.
  9-Hydroxy-12-oxo-10(E),15(Z)-octadecadienoic acid <=> 9-Hydroxy-12-oxo-15(Z)-octadecenoic acid. 9-Hydroxy-12-oxo-10(E),15(Z)-octadecadienoic acid + NADPH + H+ <=> 9-Hydroxy-12-oxo-15(Z)-octadecenoic acid + NADP+ (R12141, EC 1.3.1.-). Catalysed by chloroplastic oxoene reductase: 101300694, 101300980, 101301264, 101301555, 101306099, 101306391, 101306686, 101306973.
  Links (11R)-Carlactonoic acid and (11R)-Methyl carlactonoate. (11R)-Carlactonoic acid + S-Adenosyl-L-methionine <=> (11R)-Methyl carlactonoate + S-Adenosyl-L-homocysteine (R13561, EC 2.1.1.-). Catalysed by carlactonoate methyltransferase: 101293427.
  UDP-glucose <=> D-Glucose 1-phosphate. UDP-glucose + H2O <=> UMP + D-Glucose 1-phosphate (R00287, EC 3.6.1.9). Catalysed by ectonucleotide pyrophosphatase/phosphodiesterase family member 1/3: 101293423.
  UDP-glucose <=> D-Glucose 1-phosphate. UTP + D-Glucose 1-phosphate <=> Diphosphate + UDP-glucose (R00289, EC 2.7.7.64, 2.7.7.9). Catalysed by UTP--glucose-1-phosphate uridylyltransferase: 101292634, 101297878; UDP-sugar pyrophosphorylase: 101297604.
  UDP-glucose <=> Amylose. UDP-glucose + Amylose <=> UDP + Amylose (R00292, EC 2.4.1.242). Catalysed by granule-bound starch synthase: 101296800, 101298961.
  D-Fructose <=> D-Fructose 6-phosphate. ATP + D-Fructose <=> ADP + D-Fructose 6-phosphate (R00760, EC 2.7.1.1, 2.7.1.4). Catalysed by hexokinase: 101297661, 101302670, 101304625, 101308249; fructokinase: 101291585, 101304321, 101305498, 101306470, 101309789.
  UDP-glucose <=> Sucrose 6'-phosphate. UDP-glucose + D-Fructose 6-phosphate <=> UDP + Sucrose 6'-phosphate (R00766, EC 2.4.1.14). Catalysed by sucrose-phosphate synthase: 101292871, 101298507, 101307526, 101310276.
  Sucrose 6'-phosphate <=> Sucrose. Sucrose 6'-phosphate + H2O <=> Sucrose + Orthophosphate (R00805, EC 3.1.3.24). Catalysed by sucrose-6-phosphatase: 101300366, 101312086.
  Sucrose <=> D-Fructose. Sucrose + H2O <=> D-Fructose + D-Glucose (R00801, EC 3.2.1.20, 3.2.1.26). Catalysed by alpha-glucosidase: 101292103, 101315412; beta-fructofuranosidase: 101301803, 101302788, 101304277, 101307779, 101311110, 101315234.
  Sucrose <=> UDP-glucose. UDP-glucose + D-Fructose <=> UDP + Sucrose (R00806, EC 2.4.1.13). Catalysed by sucrose synthase: 101292831, 101298794, 101299138, 101306372, 101309357, 101313949.
  UDP-glucose <=> alpha,alpha'-Trehalose 6-phosphate. UDP-glucose + alpha-D-Glucose 6-phosphate <=> UDP + alpha,alpha'-Trehalose 6-phosphate (R02737, EC 2.4.1.15). Catalysed by trehalose 6-phosphate synthase/phosphatase: 101291216, 101291233, 101291489, 101297437, 101298299, 101301802, 101303680, 101306138, 101312923.
  alpha,alpha'-Trehalose 6-phosphate <=> alpha,alpha-Trehalose. alpha,alpha'-Trehalose 6-phosphate + H2O <=> alpha,alpha-Trehalose + Orthophosphate (R02778, EC 3.1.3.12). Catalysed by trehalose 6-phosphate phosphatase: 101291442, 101297395, 101301240, 101305798, 101307888, 101314657, 105350292; trehalose 6-phosphate synthase/phosphatase: 101291216, 101291233, 101291489, 101297437, 101298299, 101301802, 101303680, 101306138, 101312923.
  Links UDP-glucose and UDP-6-sulfoquinovose. UDP-glucose + Sulfite <=> UDP-6-sulfoquinovose + H2O (R05775, EC 3.13.1.1). Catalysed by UDP-sulfoquinovose synthase: 101311063.
  (S)-3-Methyl-2-oxopentanoic acid + Enzyme N6-(lipoyl)lysine <=> [Dihydrolipoyllysine-residue (2-methylpropanoyl)transferase] S-(2-methylbutanoyl)dihydrolipoyllysine + CO2 (R04225, EC 1.2.4.4). Catalysed by 2-oxoisovalerate dehydrogenase E1 component subunit alpha: 101315378; 2-oxoisovalerate dehydrogenase E1 component subunit beta: 101311948.
  Prephytoene diphosphate <=> all-trans-Phytoene + Diphosphate (R07270, EC 2.5.1.32). Catalysed by 15-cis-phytoene synthase: 101290784, 101299429, 101315223.
  Episterol + 2 Ferrocytochrome b5 + Oxygen + 2 H+ <=> 5,7,24(28)-Ergostatrienol + 2 Ferricytochrome b5 + 2 H2O (R07505). Catalysed by Delta7-sterol 5-desaturase: 101292472.
  Enzyme N6-(dihydrolipoyl)lysine + NAD+ <=> Enzyme N6-(lipoyl)lysine + NADH + H+ (R07618, EC 1.8.1.4). Catalysed by dihydrolipoyl dehydrogenase: 101293278, 101312911.

Other genes on the map:
  101310888: pyruvate, phosphate dikinase 2 [K01006; EC 2.7.9.1]
  101303820: pyruvate decarboxylase 2 [K01568; EC 4.1.1.1]
  101310299: pyruvate decarboxylase 2-like [K01568; EC 4.1.1.1]
  101314636: pyruvate decarboxylase 1 [K01568; EC 4.1.1.1]
  101305335: N-carbamoylputrescine amidase [K12251; EC 3.5.1.53]
  101310444: cytochrome P450 734A1 [K15639; EC 1.14.-.-]
  101313274: cytochrome P450 711A1 [K20771; EC 1.14.-.-]
  101306191: putative glutamine amidotransferase YLR126C [K22314; EC 3.4.19.16]
  101310360: putative glutamine amidotransferase YLR126C [K22314; EC 3.4.19.16]

This pathway is Biosynthesis of secondary metabolites - Fragaria vesca (woodland strawberry).
KEGG pathway fve01110

Modules complete in this genome:
  Lysine biosynthesis, DAP aminotransferase pathway, aspartate => lysine (M00527)
  Tocopherol/tocotorienol biosynthesis, homogentisate + phytyl/geranylgeranyl-PP => tocopherol/tocotorienol (M00112)
  Jasmonic acid biosynthesis (M00113)
  Valine/isoleucine biosynthesis, pyruvate => valine / 2-oxobutanoate => isoleucine (M00019)
  Cysteine biosynthesis, serine => cysteine (M00021)
  Shikimate pathway, phosphoenolpyruvate + erythrose-4P => chorismate (M00022)
  Tryptophan biosynthesis, chorismate => tryptophan (M00023)
  Riboflavin biosynthesis, plants and bacteria, GTP => riboflavin/FMN/FAD (M00125)
  Ethylene biosynthesis, methionine => ethylene (M00368)
  C10-C20 isoprenoid biosynthesis, bacteria (M00364)
  C10-C20 isoprenoid biosynthesis, plants (M00366)
  Histidine biosynthesis, PRPP => histidine (M00026)
  Tyrosine biosynthesis, chorismate => arogenate => tyrosine (M00040)
  Flavanone biosynthesis, phenylalanine => naringenin (M00137)
  Monolignol biosynthesis, phenylalanine/tyrosine => monolignol (M00039)
  Castasterone biosynthesis, plants, campesterol => castasterone (M00371)
  Glyoxylate cycle (M00012)
  Abscisic acid biosynthesis, plants, 9'-cis-neoxanthin/9-cis-violaxanthin => abscisic acid (M00372)
  Ascorbate biosynthesis, plants, fructose-6P => ascorbate (M00114)
  Threonine biosynthesis, aspartate => homoserine => threonine (M00018)
  Heme biosynthesis, plants and bacteria, glutamate => heme (M00121)
  C5 isoprenoid biosynthesis, mevalonate pathway (M00095)
  C5 isoprenoid biosynthesis, non-mevalonate pathway (M00096)
  Lycopene biosynthesis, geranylgeranyl-PP => lycopene (M00097)
  Photorespiration (M00532)
  Leucine biosynthesis, 2-oxoisovalerate => 2-oxoisocaproate (M00432)
  Phenylalanine biosynthesis, chorismate => arogenate => phenylalanine (M00910)
  Gibberellin A12 biosynthesis, plants, GAPP => GA12 (M00927)
  Phytosterol biosynthesis, squalene 2,3-epoxide => campesterol/sitosterol (M00917)
  Phylloquinone biosynthesis, chorismate (+ phytyl-PP) => phylloquinol (M00932)
  Plastoquinone biosynthesis, homogentisate + solanesyl-PP => plastoquinol (M00933)
  Gibberellin A4/A1 biosynthesis, plants, GA12/GA53 => GA4/GA1 (M00928)
  Lutein biosynthesis, plants, lycopene => lutein (M01040)
  Xanthophyll cycle (M01046)
  Zeaxanthin biosynthesis, lycopene => beta-carotene => zeaxanthin (M01045)
